MetaCyc:thiazole component of thiamine diphosphate biosynthesis III in an organism or community that the file does not name
Subsystem of Model Exported from COBRA Toolbox (emilpaulitz/PCM), a genome-scale metabolic model of an organism or community that the file does not name. It holds 3 reactions and 1 gene.

1. NAD+:glycine ADP-D-ribosyltransferase (dehydroalanine-producing), EC 2.4.2.60
   NAD+ + Glycine + H+, proton + [Protein]-L-cysteine → 3 H2O, water + ADP-5-ethyl-4-methylthiazole-2-carboxylate + Nicotinamide + [Protein]-dehydroalanine  (chloroplast)
   Genes: At5g54770

2. R10711
   H2O, water + ADP-5-ethyl-4-methylthiazole-2-carboxylate ⇌ Adenosine 5-monophosphate + 2 H+, proton + 2-(2-Carboxy-4-methylthiazol-5-yl)ethyl phosphate  (chloroplast)
   Genes: At5g54770

3. unknown reaction; added to make thiamine phostphate biosynthesis possible
   H+, proton + Hydrosulfide + [Protein]-dehydroalanine → [Protein]-L-cysteine  (chloroplast)